coenzyme A biosynthesis I (prokaryotic) in Rhodopirellula europaea 6C
Subsystem of Rhodopirellula_europaea_6C_1 (AuReMe/HoloInteract), a genome-scale metabolic model of Rhodopirellula europaea 6C. It holds 4 reactions and 4 genes.
The model file names no subsystems; reactions are grouped by the subsystem or pathway that their identifiers have in BiGG, VMH, KEGG or MetaCyc, so a group may be only a fragment of its pathway.

1. phosphopantothenate-cysteine ligase (P-PANTOCYSLIG-RXN)
   (R)-4'-phosphopantothenate + L-cysteine + CTP -> (R)-4'-phosphopantothenoyl-L-cysteine + diphosphate + CMP + H+  (cytosol)
   Genes: (BSI__Clin_U_DA1__k141_166343_124) or (BSI__Clin_U_DA1__k141_44837_127)

2. N-[(R)-4'-Phosphopantothenoyl]-L-cysteine carboxy-lyase (P-PANTOCYSDECARB-RXN)
   H+ + (R)-4'-phosphopantothenoyl-L-cysteine -> 4'-phosphopantetheine + CO2  (cytosol)
   Genes: (BSI__Clin_U_DA1__k141_166343_124) or (BSI__Clin_U_DA1__k141_44837_127)

3. ATP:pantetheine-4'-phosphate adenylyltransferase (PANTEPADENYLYLTRAN-RXN)
   H+ + 4'-phosphopantetheine + ATP -> 3'-dephospho-CoA + diphosphate  (cytosol)
   Genes: BSI__Clin_U_DA1__k141_132676_22

4. ATP:dephospho-CoA 3'-phosphotransferase (DEPHOSPHOCOAKIN-RXN)
   3'-dephospho-CoA + ATP -> CoA + ADP + H+  (cytosol)
   Genes: BSI__Clin_U_DA1__k141_127274_57